One subsystem of 1263072.0 (lanl/friendlyNets), a genome-scale metabolic model of Dialister invisus CAG:218: 17 reactions and 16 genes.
The model file names no subsystems; reactions are grouped by the subsystem or pathway that their identifiers have in BiGG, VMH, KEGG or MetaCyc, so a group may be only a fragment of its pathway.

1. phosphoenolpyruvate:D-arabinose-5-phosphate C-(1-carboxyvinyl)transferase (phosphate-hydrolysing, 2-carboxy-2-oxoethyl-forming), EC 2.5.1.55, 4.1.2.16
   Phosphoenolpyruvate + H2O + D-Arabinose5-phosphate -> 3-Deoxy-D-manno-octulosonate8-phosphate + Phosphate  (cytosol)
   Genes: CCZ54654.1

2. 3-Deoxy-D-manno-octulosonate-8-phosphate 8-phosphohydrolase, EC 3.1.3.45
   H2O + 3-Deoxy-D-manno-octulosonate8-phosphate -> KDO + Phosphate  (cytosol)
   Genes: CCZ54652.1

3. CTP:3-deoxy-D-manno-octulosonate cytidylyltransferase, EC 2.7.7.38
   CTP + KDO -> CMP-KDO + PPi + H+  (cytosol)
   Genes: CCZ54656.1

4. CMP-3-deoxy-D-manno-oct-2-ulosonate:(KDO)-lipid IVA 3-deoxy-D-manno-oct-2-ulosonate transferase, EC 2.4.99.13
   KDO-lipid IV(A) + CMP-KDO <-> CMP + H+ + kdo2-lipid iva  (cytosol)
   Genes: CCZ54658.1

5. Endotoxin Synthesis (lauroyl transferase), EC 2.3.1.-, 2.3.1.241
   kdo2-lipid iva + Dodecanoyl-ACP -> Lauroyl-KDO2-lipid IV(A) + ACP  (cytosol)
   Genes: CCZ55007.1 or CCZ54651.1

6. CMP-3-deoxy-D-manno-oct-2-ulosonate:lipid IVA 3-deoxy-D-manno-oct-2-ulosonate transferase, EC 2.4.99.12
   CMP-KDO + Lipid IV(A) <-> CMP + H+ + KDO-lipid IV(A)  (cytosol)
   Genes: CCZ54658.1

7. D-glycero-beta-D-manno-heptose-7-phosphate aldose-ketose-isomerase, EC 5.3.1.28
   Sedoheptulose7-phosphate <-> D-Glycero-D-manno-heptose7-phosphate  (cytosol)
   Genes: CCZ54854.1

8. ATP:D-glycero-beta-D-manno-heptose 7-phosphate 1-phosphotransferase, EC 2.7.1.167
   D-Glycero-D-manno-heptose7-phosphate + ATP -> D-Glycero-D-manno-heptose1-7-bisphosphate + ADP + H+  (cytosol)
   Genes: CCZ54337.1 or CCZ54337.1

9. D-glycero-beta-D-manno-heptose 1,7-bisphosphate 7-phosphohydrolase, EC 3.1.3.82
   H2O + D-Glycero-D-manno-heptose1-7-bisphosphate -> D-Glycero-D-manno-heptose1-phosphate + Phosphate  (cytosol)
   Genes: CCZ54853.1

10. ATP:D-glycero-beta-D-manno-heptose 1-phosphate adenylyltransferase, EC 2.7.7.70
   ATP + D-Glycero-D-manno-heptose1-phosphate -> ADP-D-glycero-D-manno-heptose + PPi  (cytosol)
   Genes: CCZ54337.1 or CCZ54337.1

11. (R)-3-Hydroxytetradecanoly-[acyl-carrier-protein]:UDP-N-acetyl-glucosamine 3-O-(3-hydroxytetradecanoyl)transferase, EC 2.3.1.129
   UDP-N-acetylglucosamine + H+ + HMA -> UDP-3-O-(beta-hydroxymyristoyl)-N-acetylglucosamine + ACP  (cytosol)
   Genes: CCZ53324.1 or CCZ54737.1

12. UDP-3-O-[(3R)-3-hydroxymyristoyl]-N-acetylglucosamine amidohydrolase, EC 3.5.1.108
   UDP-3-O-(beta-hydroxymyristoyl)-N-acetylglucosamine + H2O <-> Acetate + UDP-3-O-(beta-hydroxymyristoyl)-D-glucosamine  (cytosol)
   Genes: CCZ53316.1

13. (3R)-3-hydroxymyristoyl-[acyl-carrier protein]:UDP-3-O-[(3R)-3-hydroxymyristoyl]-alpha-D-glucosamine N-acetyltransferase, EC 2.3.1.191
   UDP-3-O-(beta-hydroxymyristoyl)-D-glucosamine + HMA -> UDP-2,3-bis(3-hydroxytetradecanoyl)glucosamine + ACP  (cytosol)
   Genes: CCZ55008.1

14. UDP-2,3-bis(3-hydroxytetradecanoyl)glucosamine:2,3-bis-(3-hydroxytetradecanoyl)-alpha-D-glucosaminyl-1-phosphate 2,3-bis(3-hydroxytetradecanoyl)-glucosaminyltransferase, EC 2.4.1.182
   UDP-2,3-bis(3-hydroxytetradecanoyl)glucosamine + Lipid X <-> UDP + Lipid A disaccharide  (cytosol)
   Genes: CCZ54660.1

15. ATP:2,3,2',3'-tetrakis(3-hydroxytetradecanoyl)-D-glucosaminyl-beta-D-1,6-glucosaminyl-alpha-phosphate 4-O'-phosphotransferase, EC 2.7.1.130
   Lipid A disaccharide + ATP -> Lipid IV(A) + ADP + H+  (cytosol)
   Genes: CCZ54657.1

16. UDP-2,3-bis[(3R)-3-hydroxymyristoyl]-alpha-D-glucosamine 2,3-bis[(3R)-3-hydroxymyristoyl]-beta-D-glucosaminyl 1-phosphate phosphohydrolase, EC 3.6.1.54
   H2O + UDP-2,3-bis(3-hydroxytetradecanoyl)glucosamine -> 2 H+ + UMP + Lipid X  (cytosol)
   Genes: CCZ54661.1

17. D-glycero-alpha-D-manno-heptose 7-phosphate aldose-ketose-isomerase, EC 5.3.1.28
   Sedoheptulose7-phosphate <-> (5R)-5-[(1R)-1-hydroxy-2-(phosphonatooxy)ethyl]-alpha-D-lyxopyranose  (cytosol)
   Genes: CCZ54854.1

Genes: CCZ54657.1, CCZ54654.1, CCZ54337.1, CCZ54652.1, CCZ54853.1, CCZ54660.1, CCZ55008.1, CCZ54854.1, CCZ53316.1, CCZ54656.1, CCZ55007.1, CCZ54651.1, CCZ54658.1, CCZ53324.1, CCZ54737.1, CCZ54661.1

Subsystem: Lipopolysaccharide biosynthesis